"Cysteine Metabolism" in an organism or community that the file does not name
Subsystem of iPfu, Genome-scale metabolic model of Pyrococcus furiosus Strain DSM 3638 (zhanglab/GEM-iPfu), a genome-scale metabolic model of an organism or community that the file does not name. It holds 4 reactions and 3 genes.

- ATP + Adenosine 5'-phosphosulfate <=> ADP + 3'-Phosphoadenylyl sulfate in the cytosol. ATP:adenylylsulfate 3-phosphotransferase (EC 2.7.1.25), encoded by PF1145.
- 3'-Phosphoadenylyl sulfate + Reduced thioredoxin <=> Adenosine 3',5'-bisphosphate + Sulfite + Oxidized thioredoxin in the cytosol. adenosine 3,5-bisphosphate,sulfite:oxidized-thioredoxin oxidoreductase (3-phosphoadenosine-5-phosphosulfate -forming) (EC 1.8.4.8), encoded by PF1952.
- ATP + L-Cysteine (Cys-L) + tRNA(Cys) <=> Diphosphate + AMP + L-Cysteinyl-tRNA(Cys) in the cytosol. L-Cysteine:tRNA(Cys) ligase (AMP-forming) (EC 6.1.1.16), encoded by PF1024.
- Coenzyme A (CoA) + 2 Oxidized ferredoxin (2[4Fe-4S]) (Fdox) + Mercaptopyruvate <=> CO2 + 2 Proton (H+) + 2 Reduced ferredoxin (2[4Fe-4S]) (Fdred) + Thioglycolyl-CoA in the cytosol. 3-Mercaptopyruvate ferredoxin oxidoreductase, no gene assigned. PMID 24163338.

Genes: PF1145, PF1952, PF1024